Cardiolipin Biosynthesis CL(18:1(11Z)/22:5(4Z,7Z,10Z,13Z,16Z)/18:1(9Z)/18:0) (SMP0094232, PW095253)

Organism: Rattus norvegicus
Category: Metabolic

Description:
Cardiolipin (CL) is an important component of the inner mitochondrial membrane where it constitutes about 20% of the total lipid composition. It is essential for the optimal function of numerous enzymes that are involved in mitochondrial energy metabolism (Wikipedia). Cardiolipin biosynthesis occurs mainly in the mitochondria, but there also exists an alternative synthesis route for CDP-diacylglycerol that takes place in the endoplasmic reticulum. This second route may supplement this pathway. All membrane-localized enzymes are coloured dark green in the image. First, dihydroxyacetone phosphate (or glycerone phosphate) from glycolysis is used by the cytosolic enzyme glycerol-3-phosphate dehydrogenase [NAD(+)] to synthesize sn-glycerol 3-phosphate. Second, the mitochondrial outer membrane enzyme glycerol-3-phosphate acyltransferase esterifies an acyl-group to the sn-1 position of sn-glycerol 3-phosphate to form 1-acyl-sn-glycerol 3-phosphate (lysophosphatidic acid or LPA). Third, the enzyme 1-acyl-sn-glycerol-3-phosphate acyltransferase converts LPA into phosphatidic acid (PA or 1,2-diacyl-sn-glycerol 3-phosphate) by esterifying an acyl-group to the sn-2 position of the glycerol backbone. PA is then transferred to the inner mitochondrial membrane to continue cardiolipin synthesis. Fourth, magnesium-dependent phosphatidate cytidylyltransferase catalyzes the conversion of PA into CDP-diacylglycerol. Fifth, CDP-diacylglycerol--glycerol-3-phosphate 3-phosphatidyltransferase synthesizes phosphatidylglycerophosphate (PGP). Sixth, phosphatidylglycerophosphatase and protein-tyrosine phosphatase dephosphorylates PGP to form phosphatidylglycerol (PG). Last, cardiolipin synthase catalyzes the synthesis of cardiolipin by transferring a phosphatidyl group from a second CDP-diacylglycerol to PG. It requires a divalent metal cation cofactor.

Steps:
1. NADH + Dihydroxyacetone phosphate + Hydrogen Ion => NAD + Glycerol 3-phosphate; enzyme: Glycerol-3-phosphate dehydrogenase [NAD(+)], cytoplasmic (Gpd1l)
2. Glycerol 3-phosphate + cis-Vaccenoyl-CoA => Coenzyme A + LPA(18:1(11Z)/0:0); enzyme: Glycerol-3-phosphate acyltransferase 2, mitochondrial (Gpat2)
3. Osbondoyl-CoA + LPA(18:1(11Z)/0:0) => Coenzyme A + PA(18:1(11Z)/22:5(4Z,7Z,10Z,13Z,16Z)); enzyme: 1-acylglycerol-3-phosphate O-acyltransferase 1
4. Transport: PA(18:1(11Z)/22:5(4Z,7Z,10Z,13Z,16Z)) [Mitochondrial Outer Membrane] => PA(18:1(11Z)/22:5(4Z,7Z,10Z,13Z,16Z)) [Mitochondrial Inner Membrane]
5. Cytidine triphosphate + PA(18:1(11Z)/22:5(4Z,7Z,10Z,13Z,16Z)) => CDP-DG(18:1(11Z)/22:5(4Z,7Z,10Z,13Z,16Z)) + Pyrophosphate; enzyme: Phosphatidate cytidylyltransferase (Cds2); EC 2.7.7.41
6. CDP-DG(18:1(11Z)/22:5(4Z,7Z,10Z,13Z,16Z)) + Glycerol 3-phosphate => Cytidine monophosphate + PGP(18:1(11Z)/22:5(4Z,7Z,10Z,13Z,16Z)); enzyme: CDP-diacylglycerol--glycerol-3-phosphate 3-phosphatidyltransferase (Pgs1); EC 2.7.8.5
7. Water + PGP(18:1(11Z)/22:5(4Z,7Z,10Z,13Z,16Z)) => PG(18:1(11Z)/22:5(4Z,7Z,10Z,13Z,16Z)) + Phosphate; enzyme: Phosphatidylglycerophosphatase and protein-tyrosine phosphatase 1 (Ptpmt1)
8. PG(18:1(11Z)/22:5(4Z,7Z,10Z,13Z,16Z)) + CDP-DG(18:1(9Z)/18:0) => Cytidine monophosphate + CL(18:1(11Z)/22:5(4Z,7Z,10Z,13Z,16Z)/18:1(9Z)/18:0); enzyme: Cardiolipin synthase (CMP-forming) (Crls1)

Linked pathways:
Glycolysis via Dihydroxyacetone phosphate

Proteins:
Phosphatidate cytidylyltransferase (Cds2, G3V8W2); Phosphatidylglycerophosphatase and protein-tyrosine phosphatase 1 (Ptpmt1, G3V7B6); CDP-diacylglycerol--glycerol-3-phosphate 3-phosphatidyltransferase (Pgs1, D4A5W8); Cardiolipin synthase (CMP-forming) (Crls1, Q5U2V5); Glycerol-3-phosphate dehydrogenase [NAD(+)] (Gpd1l, D3ZAP9); Glycerol-3-phosphate acyltransferase 2, mitochondrial (Gpat2, D3ZI76); 1-acylglycerol-3-phosphate O-acyltransferase 1

Metabolites:
CDP-DG(18:1(11Z)/22:5(4Z,7Z,10Z,13Z,16Z)); CDP-DG(18:1(9Z)/18:0); CL(18:1(11Z)/22:5(4Z,7Z,10Z,13Z,16Z)/18:1(9Z)/18:0); Coenzyme A; Cytidine monophosphate; Cytidine triphosphate; Dihydroxyacetone phosphate; Glycerol 3-phosphate; Hydrogen Ion; LPA(18:1(11Z)/0:0); NAD; NADH; Osbondoyl-CoA; PA(18:1(11Z)/22:5(4Z,7Z,10Z,13Z,16Z)); PG(18:1(11Z)/22:5(4Z,7Z,10Z,13Z,16Z)); PGP(18:1(11Z)/22:5(4Z,7Z,10Z,13Z,16Z)); Phosphate; Pyrophosphate; Water; cis-Vaccenoyl-CoA